Fatty acid biosynthesis in Chlamydia trachomatis serovar G (strain G/9768)
Subsystem of Path2Models BMID000000142818, a genome-scale metabolic model of Chlamydia trachomatis serovar G (strain G/9768). It holds 43 reactions and 11 genes.
The model assigns no subsystems; reactions are grouped by the KEGG pathway of their KEGG reaction, so a group may be only a fragment of its pathway. Arrows are two-way because the pipeline did not curate directions.

reaction | equation | compartment | EC | gene rule | PMID
R07765 | H(+) + NADH(2-) + (2E)-Octadecenoyl-[acp] ⇌ Octadecanoyl-[acyl-carrier protein] + NAD(+) | intracellular | 1.3.1.93 | G9768_00540 | -
Hexadecanoyl-[acyl-carrier protein]:malonyl-CoA C-acyltransferase(decarboxylating, oxoacyl- and enoyl-reducing) | H(+) + NADH(2-) + trans-Hexadec-2-enoyl-[acp] ⇌ NAD(+) + palmitoyl-[acyl-carrier protein] | intracellular | 1.3.1.9, 2.3.1.86 | G9768_00540 | -
R07762 | CO(2) + 3-Oxostearoyl-[acp] + holo-[acyl-carrier protein] ⇌ carboxyacetyl-[acyl-carrier protein] + palmitoyl-[acyl-carrier protein] | intracellular | 2.3.1.179, 2.3.1.199, 2.3.1.41 | G9768_04080 | -
Hexadecanoyl-[acyl-carrier protein:malonyl-CoA C-acyltransferase(decarboxylating, oxoacyl- and enoyl-reducing and thioester-hydrolysing) | H(+) + trans-Hexadec-2-enoyl-[acp] + NADPH ⇌ NADP(+) + palmitoyl-[acyl-carrier protein] | intracellular | 1.3.1.10, 2.3.1.85 | G9768_00540 | -
R07763 | H(+) + 3-Oxostearoyl-[acp] + NADPH ⇌ 3-Hydroxyoctadecanoyl-[acp] + NADP(+) | intracellular | 1.1.1.100 | G9768_01220 | -
R07764 | H2O + (2E)-Octadecenoyl-[acp] ⇌ 3-Hydroxyoctadecanoyl-[acp] | intracellular | 4.2.1.134 | G9768_02790 | -
(3R)-3-Hydroxypalmitoyl-[acyl-carrier-protein]:NADP+ oxidoreductase | H(+) + 3-oxopalmitoyl-[acyl-carrier protein] + NADPH ⇌ (3R)-3-Hydroxypalmitoyl-[acyl-carrier protein] + NADP(+) | intracellular | 1.1.1.100, 2.3.1.85, 2.3.1.86 | G9768_01220 | -
(3R)-3-Hydroxypalmitoyl-[acyl-carrier-protein] hydro-lyase | H2O + trans-Hexadec-2-enoyl-[acp] ⇌ (3R)-3-Hydroxypalmitoyl-[acyl-carrier protein] | intracellular | 2.3.1.85, 2.3.1.86, 4.2.1.59, 4.2.1.61 | G9768_02790 | -
(3R)-3-Hydroxytetradecanoyl-[acyl-carrier-protein]:NADP+ oxidoreductase | H(+) + 3-Oxotetradecanoyl-[acp] + NADPH ⇌ (3R)-3-Hydroxytetradecanoyl-[acyl-carrier protein] + NADP(+) | intracellular | 1.1.1.100, 2.3.1.85, 2.3.1.86 | G9768_01220 | -
(3R)-3-Hydroxypalmitoyl-[acyl-carrier-protein] hydro-lyase | H2O + trans-Tetradec-2-enoyl-[acp] ⇌ (3R)-3-Hydroxytetradecanoyl-[acyl-carrier protein] | intracellular | 2.3.1.85, 2.3.1.86, 4.2.1.59, 4.2.1.61 | G9768_02790 | -
(3R)-3-Hydroxydodecanoyl-[acyl-carrier-protein]:NADP+ oxidoreductase | H(+) + 3-Oxododecanoyl-[acp] + NADPH ⇌ (R)-3-Hydroxydodecanoyl-[acp] + NADP(+) | intracellular | 1.1.1.100, 2.3.1.85, 2.3.1.86 | G9768_01220 | -
(3R)-3-Hydroxybutanoyl-[acyl-carrier-protein] hydro-lyase | H2O + trans-Dodec-2-enoyl-[acp] ⇌ (R)-3-Hydroxydodecanoyl-[acp] | intracellular | 2.3.1.85, 2.3.1.86, 4.2.1.58, 4.2.1.59, 4.2.1.60, 4.2.1.61 | G9768_02790 | -
(3R)-3-Hydroxydecanoyl-[acyl-carrier-protein]:NADP+ oxidoreductase | H(+) + 3-Oxodecanoyl-[acp] + NADPH ⇌ (3R)-3-Hydroxydecanoyl-[acyl-carrier protein] + NADP(+) | intracellular | 1.1.1.100, 2.3.1.85, 2.3.1.86 | G9768_01220 | -
(3R)-3-Hydroxybutanoyl-[acyl-carrier-protein] hydro-lyase | H2O + trans-Dec-2-enoyl-[acp] ⇌ (3R)-3-Hydroxydecanoyl-[acyl-carrier protein] | intracellular | 2.3.1.85, 2.3.1.86, 4.2.1.58, 4.2.1.59, 4.2.1.60, 4.2.1.61 | G9768_02790 | -
(3R)-3-Hydroxyoctanoyl-[acyl-carrier-protein]:NADP+ oxidoreductase | H(+) + 3-Oxooctanoyl-[acp] + NADPH ⇌ (3R)-3-Hydroxyoctanoyl-[acyl-carrier protein] + NADP(+) | intracellular | 1.1.1.100, 2.3.1.85, 2.3.1.86 | G9768_01220 | -
(3R)-3-Hydroxybutanoyl-[acyl-carrier-protein] hydro-lyase | H2O + trans-Oct-2-enoyl-[acp] ⇌ (3R)-3-Hydroxyoctanoyl-[acyl-carrier protein] | intracellular | 2.3.1.85, 2.3.1.86, 4.2.1.58, 4.2.1.59, 4.2.1.61 | G9768_02790 | -
(3R)-3-Hydroxyhexanoyl-[acyl-carrier-protein]:NADP+ oxidoreductase | H(+) + 3-Oxohexanoyl-[acp] + NADPH ⇌ (R)-3-Hydroxyhexanoyl-[acp] + NADP(+) | intracellular | 1.1.1.100, 2.3.1.85, 2.3.1.86 | G9768_01220 | -
(3R)-3-Hydroxybutanoyl-[acyl-carrier-protein] hydro-lyase | H2O + trans-Hex-2-enoyl-[acp] ⇌ (R)-3-Hydroxyhexanoyl-[acp] | intracellular | 2.3.1.85, 2.3.1.86, 4.2.1.58, 4.2.1.59 | G9768_02790 | -
(3R)-3-Hydroxybutanoyl-[acyl-carrier protein]:NADP+ oxidoreductase | H(+) + acetoacetyl-[acyl-carrier protein] + NADPH ⇌ NADP(+) + (3R)-3-Hydroxybutanoyl-[acyl-carrier protein] | intracellular | 1.1.1.100, 2.3.1.85, 2.3.1.86 | G9768_01220 | -
(3R)-3-Hydroxybutanoyl-[acyl-carrier-protein] hydro-lyase | H2O + But-2-enoyl-[acyl-carrier protein] ⇌ (3R)-3-Hydroxybutanoyl-[acyl-carrier protein] | intracellular | 4.2.1.58, 4.2.1.59 | G9768_02790 | -
Tetradecanoyl-[acyl-carrier protein]:malonyl-CoA C-acyltransferase(decarboxylating, oxoacyl- and enoyl-reducing and thioester-hydrolysing) | H(+) + trans-Tetradec-2-enoyl-[acp] + NADPH ⇌ NADP(+) + myristoyl-[acyl-carrier protein] | intracellular | 1.3.1.10, 2.3.1.85 | G9768_00540 | -
Tetradecanoyl-[acyl-carrier protein]:malonyl-[acyl-carrier-protein] C-acyltransferase (decarboxylating) | CO(2) + 3-oxopalmitoyl-[acyl-carrier protein] + holo-[acyl-carrier protein] ⇌ carboxyacetyl-[acyl-carrier protein] + myristoyl-[acyl-carrier protein] | intracellular | 2.3.1.179, 2.3.1.180, 2.3.1.41, 2.3.1.85, 2.3.1.86 | G9768_04080 | -
Acyl-[acyl-carrier-protein]:malonyl-[acyl-carrier-protein] C-acyltransferase (decarboxylating) | acetyl-[acyl-carrier protein] + carboxyacetyl-[acyl-carrier protein] ⇌ acetoacetyl-[acyl-carrier protein] + CO(2) + holo-[acyl-carrier protein] | intracellular | 2.3.1.179, 2.3.1.180, 2.3.1.41, 2.3.1.85, 2.3.1.86 | G9768_01230 or G9768_04080 | -
acetyl-CoA:[acyl-carrier-protein] S-acetyltransferase | CoA + acetyl-[acyl-carrier protein] ⇌ acetyl-CoA(4-) + holo-[acyl-carrier protein] | intracellular | 2.3.1.179, 2.3.1.180, 2.3.1.38, 2.3.1.41, 2.3.1.85, 2.3.1.86 | G9768_01230 or MetaCyc_GJU4_863_MONOMER | -
dodecanoyl-[acyl-carrier-protein]:malonyl-[acyl-carrier-protein] C-acyltransferase (decarboxylating) | CO(2) + 3-Oxotetradecanoyl-[acp] + holo-[acyl-carrier protein] ⇌ carboxyacetyl-[acyl-carrier protein] + a dodecanoyl-[acp] | intracellular | 2.3.1.179, 2.3.1.180, 2.3.1.41, 2.3.1.85, 2.3.1.86 | G9768_04080 | -
Dodecanoyl-[acyl-carrier protein]:malonyl-CoA C-acyltransferase(decarboxylating, oxoacyl- and enoyl-reducing) | H(+) + NADH(2-) + trans-Dodec-2-enoyl-[acp] ⇌ a dodecanoyl-[acp] + NAD(+) | intracellular | 1.3.1.9, 2.3.1.86 | G9768_00540 | -
Dodecanoyl-[acyl-carrier protein]: malonyl-CoA C-acyltransferase(decarboxylating, oxoacyl- and enoyl-reducing and thioester-hydrolysing) | H(+) + trans-Dodec-2-enoyl-[acp] + NADPH ⇌ NADP(+) + a dodecanoyl-[acp] | intracellular | 1.3.1.10, 2.3.1.85 | G9768_00540 | -
Dodecanoyl-[acyl-carrier-protein] hydrolase | H2O + a dodecanoyl-[acp] ⇌ H(+) + laurate + holo-[acyl-carrier protein] | intracellular | 3.1.2.14, 3.1.2.21 | - | -
Decanoyl-[acyl-carrier protein]:malonyl-[acyl-carrier-protein] C-acyltransferase (decarboxylating) | CO(2) + 3-Oxododecanoyl-[acp] + holo-[acyl-carrier protein] ⇌ decanoyl-[acyl-carrier protein] + carboxyacetyl-[acyl-carrier protein] | intracellular | 2.3.1.179, 2.3.1.180, 2.3.1.41, 2.3.1.85, 2.3.1.86 | G9768_04080 | -
Decanoyl-[acyl-carrier protein]:malonyl-CoA C-acyltransferase(decarboxylating, oxoacyl- and enoyl-reducing) | H(+) + NADH(2-) + trans-Dec-2-enoyl-[acp] ⇌ decanoyl-[acyl-carrier protein] + NAD(+) | intracellular | 1.3.1.9, 2.3.1.86 | G9768_00540 | -
Decanoyl-[acyl-carrier protein]:malonyl-CoA C-acyltransferase(decarboxylating, oxoacyl- and enoyl-reducing and thioester-hydrolysing) | H(+) + trans-Dec-2-enoyl-[acp] + NADPH ⇌ decanoyl-[acyl-carrier protein] + NADP(+) | intracellular | 1.3.1.10, 2.3.1.85 | G9768_00540 | -
Octanoyl-[acyl-carrier protein]:malonyl-CoA C-acyltransferase(decarboxylating, oxoacyl- and enoyl-reducing and thioester-hydrolysing) | H(+) + trans-Oct-2-enoyl-[acp] + NADPH ⇌ NADP(+) + octanoyl-[acyl-carrier protein] | intracellular | 1.3.1.10, 2.3.1.85 | G9768_00540 | -
Hexanoyl-[acyl-carrier protein]:oxoacyl- and enoyl-reducing and thioester-hydrolysing) | H(+) + trans-Hex-2-enoyl-[acp] + NADPH ⇌ Hexanoyl-[acp] + NADP(+) | intracellular | 1.3.1.10, 2.3.1.85 | G9768_00540 | -
hexanoyl-[acyl-carrier protein]:malonyl-[acyl-carrier-protein] C-acyltransferase (decarboxylating) | CO(2) + 3-Oxooctanoyl-[acp] + holo-[acyl-carrier protein] ⇌ carboxyacetyl-[acyl-carrier protein] + Hexanoyl-[acp] | intracellular | 2.3.1.179, 2.3.1.180, 2.3.1.41, 2.3.1.85, 2.3.1.86 | G9768_04080 | -
Hexanoyl-[acyl-carrier protein]:malonyl-CoA C-acyltransferase(decarboxylating, oxoacyl- and enoyl-reducing) | H(+) + NADH(2-) + trans-Hex-2-enoyl-[acp] ⇌ Hexanoyl-[acp] + NAD(+) | intracellular | 1.3.1.9, 2.3.1.86 | G9768_00540 | -
Tetradecanoyl-[acyl-carrier protein]:malonyl-CoA C-acyltransferase(decarboxylating, oxoacyl- and enoyl-reducing) | H(+) + NADH(2-) + trans-Tetradec-2-enoyl-[acp] ⇌ myristoyl-[acyl-carrier protein] + NAD(+) | intracellular | 1.3.1.9, 2.3.1.86 | G9768_00540 | -
Octanoyl-[acyl-carrier protein]:malonyl-CoA C-acyltransferase(decarboxylating, oxoacyl- and enoyl-reducing) | H(+) + NADH(2-) + trans-Oct-2-enoyl-[acp] ⇌ NAD(+) + octanoyl-[acyl-carrier protein] | intracellular | 1.3.1.9, 2.3.1.86 | G9768_00540 | -
Butyryl-[acyl-carrier protein]:malonyl-CoA C-acyltransferase(decarboxylating, oxoacyl- and enoyl-reducing) | H(+) + NADH(2-) + But-2-enoyl-[acyl-carrier protein] ⇌ Butyryl-[acp] + NAD(+) | intracellular | 1.3.1.9, 2.3.1.86 | G9768_00540 | -
butyryl-[acyl-carrier protein]:malonyl-[acyl-carrier-protein] C-acyltransferase (decarboxylating) | CO(2) + 3-Oxohexanoyl-[acp] + holo-[acyl-carrier protein] ⇌ carboxyacetyl-[acyl-carrier protein] + Butyryl-[acp] | intracellular | 2.3.1.179, 2.3.1.180, 2.3.1.41, 2.3.1.85, 2.3.1.86 | G9768_04080 | -
Butyryl-[acyl-carrier protein]:malonyl-CoA C-acyltransferase(decarboxylating, oxoacyl- and enoyl-reducing and thioester-hydrolysing) | H(+) + But-2-enoyl-[acyl-carrier protein] + NADPH ⇌ Butyryl-[acp] + NADP(+) | intracellular | 1.3.1.10 | G9768_00540 | -
Octanoyl-[acyl-carrier protein]:malonyl-[acyl-carrier-protein] C-acyltransferase (decarboxylating) | CO(2) + 3-Oxodecanoyl-[acp] + holo-[acyl-carrier protein] ⇌ carboxyacetyl-[acyl-carrier protein] + octanoyl-[acyl-carrier protein] | intracellular | 2.3.1.179, 2.3.1.180, 2.3.1.41, 2.3.1.85, 2.3.1.86 | G9768_04080 | -
Malonyl-CoA:[acyl-carrier-protein] S-malonyltransferase | CoA + carboxyacetyl-[acyl-carrier protein] ⇌ malonyl-CoA(5-) + holo-[acyl-carrier protein] | intracellular | 2.3.1.0, 2.3.1.39, 2.3.1.85, 2.3.1.86 | G9768_01225 | -
Acetyl-CoA:carbon-dioxide ligase (ADP-forming) | H(+) + malonyl-CoA(5-) + ADP + phosphate ⇌ acetyl-CoA(4-) + ATP + bicarbonate | intracellular | 6.4.1.2 | G9768_00635 or G9768_00640 or G9768_01360 or G9768_01505 | -